A KEGG organism pathway
Organism: Prochlorococcus marinus MIT 9215 (Prokaryotes > Bacteria > Cyanobacteriota > Prochlorococcus)
Genes are placed on KEGG's reference pathway by orthology. The organism may not use every step.

Genes:
  rne (P9215_17691): Ribonuclease G and E [K08300; EC 3.1.26.12]
  eno (P9215_02271): Enolase [K01689; EC 4.2.1.11]
  pnp (P9215_14051): polyribonucleotide nucleotidyltransferase [K00962; EC 2.7.7.8]
  vacB (P9215_10541): putative acetazolamide conferring resistance protein Zam [K12573; EC 3.1.13.1]
  srmB (P9215_12371): putative ATP-dependent RNA helicase [K05592; EC 5.6.2.7]
  P9215_19251: Predicted hydrolase of the metallo-beta-lactamase superfamily [K12574; EC 3.1.-.-]
  dnaK (P9215_09951): Molecular chaperone DnaK, heat shock protein hsp70 [K04043]
  dnaK (P9215_19771): Molecular chaperone DnaK2, heat shock protein hsp70-2 [K04043]
  groL (P9215_05311): GroEL2 protein (Chaperonin cpn60 2) [K04077; EC 5.6.1.7]
  groEL (P9215_17041): GroEL protein (Chaperonin cpn60) [K04077; EC 5.6.1.7]
  ppk (P9215_19691): putative Polyphosphate kinase [K00937; EC 2.7.4.1]
  pcnB (P9215_03281): tRNA nucleotidyltransferase/poly(A) polymerase [K00970; EC 2.7.7.19]

Name of this pathway: RNA degradation - Prochlorococcus marinus MIT 9215
KEGG pathway pmh03018
Class: Genetic Information Processing > Folding, sorting and degradation
